A KEGG organism pathway
Organism: Aphis gossypii (cotton aphid) (Eukaryotes > Animals > Insects > other Insecta)
Projected from a reference pathway through KEGG orthologs, so not all of it need apply to this organism.

## Reaction sequence 1
1) Glycine => 5-Aminolevulinate. Succinyl-CoA + Glycine <=> 5-Aminolevulinate + CoA + CO2 (R00830, EC 2.3.1.37). Catalysed by 5-aminolevulinate synthase: Alas (114132457).
2) 5-Aminolevulinate => Porphobilinogen. 2 5-Aminolevulinate <=> Porphobilinogen + 2 H2O (R00036, EC 4.2.1.24). Catalysed by porphobilinogen synthase: 114119723.
3) Porphobilinogen => Hydroxymethylbilane. 4 Porphobilinogen + H2O <=> Hydroxymethylbilane + 4 Ammonia (R00084, EC 2.5.1.61). Catalysed by hydroxymethylbilane synthase: l(3)02640 (114130521).
4) Hydroxymethylbilane => Uroporphyrinogen III. Hydroxymethylbilane <=> Uroporphyrinogen III + H2O (R03165, EC 4.2.1.75). Catalysed by uroporphyrinogen-III synthase: 114123817.
5) Uroporphyrinogen III => Coproporphyrinogen III. Uroporphyrinogen III <=> Coproporphyrinogen III + 4 CO2 (R03197, EC 4.1.1.37). Catalysed by uroporphyrinogen decarboxylase: Urod (114122567).
6) Coproporphyrinogen III => Protoporphyrinogen IX. Coproporphyrinogen III + Oxygen <=> Protoporphyrinogen IX + 2 CO2 + 2 H2O (R03220, EC 1.3.3.3). Catalysed by coproporphyrinogen III oxidase: Coprox (114131467).
7) Protoporphyrinogen IX => Protoporphyrin. Protoporphyrinogen IX + 3 Oxygen <=> Protoporphyrin + 3 Hydrogen peroxide (R03222, EC 1.3.3.4). Catalysed by protoporphyrinogen/coproporphyrinogen III oxidase: Ppox (114119696).
8) Protoporphyrin => Heme. Protoporphyrin + Fe2+ <=> Heme + 2 H+ (R00310, EC 4.98.1.1). Catalysed by protoporphyrin/coproporphyrin ferrochelatase: FeCH (114124316).

## Reaction sequence 2
1) IMP => N6-(1,2-Dicarboxyethyl)-AMP. GTP + IMP + L-Aspartate <=> GDP + Orthophosphate + N6-(1,2-Dicarboxyethyl)-AMP (R01135, EC 6.3.4.4). Catalysed by adenylosuccinate synthase: Adss (126551766).
2) N6-(1,2-Dicarboxyethyl)-AMP => AMP. N6-(1,2-Dicarboxyethyl)-AMP <=> Fumarate + AMP (R01083, EC 4.3.2.2). Catalysed by adenylosuccinate lyase: 114120927, 126550734.
3) AMP => ADP. ATP + AMP <=> 2 ADP (R00127, EC 2.7.4.3). Catalysed by adenylate kinase: 114123367, Ak1 (114129745), 114129876, Ak2 (114131253), 114131988; adenylate kinase: Ak6 (114119056); adenylate/nucleoside-diphosphate kinase: 114127507. Alternatively: Nucleoside triphosphate + AMP <=> NDP + ADP (R00333, EC 2.7.4.10). Catalysed by nucleoside-triphosphate--adenylate kinase: Ak3 (114123769).
4) ADP => ATP. ATP + NDP <=> ADP + Nucleoside triphosphate (R00331, EC 2.7.4.6). Catalysed by nucleoside-diphosphate kinase: 114119306, 114123045, awd (114126706); adenylate/nucleoside-diphosphate kinase: 114127507.

## Reaction sequence 3
1) UMP <=> UDP. ATP + UMP <=> ADP + UDP (R00158, EC 2.7.4.14). Catalysed by UMP-CMP kinase: Dak1 (114122669).
2) UDP <=> UTP. ATP + UDP <=> ADP + UTP (R00156, EC 2.7.4.6). Catalysed by nucleoside-diphosphate kinase: 114119306, 114123045, awd; adenylate/nucleoside-diphosphate kinase: 114127507.
3) UTP => CTP. ATP + UTP + Ammonia <=> ADP + Orthophosphate + CTP (R00571, EC 6.3.4.2). Catalysed by CTP synthase: Ctps (114128870). Alternatively: ATP + UTP + L-Glutamine + H2O <=> ADP + Orthophosphate + CTP + L-Glutamate (R00573, EC 6.3.4.2). Catalysed by CTP synthase: Ctps.
4) CTP <=> CDP. ATP + CDP <=> ADP + CTP (R00570, EC 2.7.4.6). Catalysed by nucleoside-diphosphate kinase: 114119306, 114123045, awd; adenylate/nucleoside-diphosphate kinase: 114127507.

## Reaction sequence 4
1) Tetrahydrofolate => 5,10-Methylenetetrahydrofolate. 5,10-Methylenetetrahydrofolate + Glycine + H2O <=> Tetrahydrofolate + L-Serine (R00945, EC 2.1.2.1). Catalysed by glycine hydroxymethyltransferase: Shmt (114130040).
2) 5,10-Methylenetetrahydrofolate <=> 5,10-Methenyltetrahydrofolate. 5,10-Methylenetetrahydrofolate + NADP+ <=> 5,10-Methenyltetrahydrofolate + NADPH (R01220, EC 1.5.1.5). Catalysed by methylenetetrahydrofolate dehydrogenase (NADP+) / methenyltetrahydrofolate cyclohydrolase / formyltetrahydrofolate synthetase: pug (114123150). Alternatively: 5,10-Methylenetetrahydrofolate + NAD+ <=> 5,10-Methenyltetrahydrofolate + NADH (R01218, EC 1.5.1.15). Catalysed by methylenetetrahydrofolate dehydrogenase(NAD+) / 5,10-methenyltetrahydrofolate cyclohydrolase: Nmdmc (114131363).
3) 5,10-Methenyltetrahydrofolate <=> 10-Formyltetrahydrofolate. 5,10-Methenyltetrahydrofolate + H2O <=> 10-Formyltetrahydrofolate + H+ (R01655, EC 3.5.4.9). Catalysed by methylenetetrahydrofolate dehydrogenase (NADP+) / methenyltetrahydrofolate cyclohydrolase / formyltetrahydrofolate synthetase: pug; methylenetetrahydrofolate dehydrogenase(NAD+) / 5,10-methenyltetrahydrofolate cyclohydrolase: Nmdmc.
4) 10-Formyltetrahydrofolate => Tetrahydrofolate. Tetrahydrofolate + Formate + ATP <=> ADP + Orthophosphate + 10-Formyltetrahydrofolate (R00943, EC 6.3.4.3). Catalysed by methylenetetrahydrofolate dehydrogenase (NADP+) / methenyltetrahydrofolate cyclohydrolase / formyltetrahydrofolate synthetase: pug.

## Reaction sequence 5
1) Pantothenate => D-4'-Phosphopantothenate. ATP + Pantothenate <=> ADP + D-4'-Phosphopantothenate (R03018, EC 2.7.1.33). Catalysed by type II pantothenate kinase: fbl (114124074).
2) D-4'-Phosphopantothenate => (R)-4'-Phosphopantothenoyl-L-cysteine. ATP + D-4'-Phosphopantothenate + L-Cysteine <=> AMP + Diphosphate + (R)-4'-Phosphopantothenoyl-L-cysteine (R04230, EC 6.3.2.51). Catalysed by phosphopantothenate---cysteine ligase (ATP): Ppcs (114129052).
3) (R)-4'-Phosphopantothenoyl-L-cysteine => Pantetheine 4'-phosphate. (R)-4'-Phosphopantothenoyl-L-cysteine <=> Pantetheine 4'-phosphate + CO2 (R03269, EC 4.1.1.36). Catalysed by phosphopantothenoylcysteine decarboxylase: Ppcdc (114128501).
4) Pantetheine 4'-phosphate => Dephospho-CoA. ATP + Pantetheine 4'-phosphate <=> Diphosphate + Dephospho-CoA (R03035, EC 2.7.7.3). Catalysed by phosphopantetheine adenylyltransferase / dephospho-CoA kinase: Ppat-Dpck (114128278).
5) Dephospho-CoA => CoA. ATP + Dephospho-CoA <=> ADP + CoA (R00130, EC 2.7.1.24). Catalysed by phosphopantetheine adenylyltransferase / dephospho-CoA kinase: Ppat-Dpck.

## Reaction sequence 6
1) L-Glutamate => gamma-L-Glutamyl-L-cysteine. ATP + L-Glutamate + L-Cysteine <=> ADP + Orthophosphate + gamma-L-Glutamyl-L-cysteine (R00894, EC 6.3.2.2). Catalysed by glutamate---cysteine ligase catalytic subunit: 114120842, Gclc (126548835); glutamate---cysteine ligase regulatory subunit: Gclm (114132368).
2) gamma-L-Glutamyl-L-cysteine => Glutathione. ATP + gamma-L-Glutamyl-L-cysteine + Glycine <=> ADP + Orthophosphate + Glutathione (R00497, EC 6.3.2.3). Catalysed by glutathione synthase: 114131644.

## Reaction sequence 7 (genes listed for only part of it)
1) 4-Hydroxybenzoate + all-trans-Polyprenyl diphosphate => 4-Hydroxy-3-polyprenylbenzoate. all-trans-Polyprenyl diphosphate + 4-Hydroxybenzoate <=> 4-Hydroxy-3-polyprenylbenzoate + Diphosphate (R05000, EC 2.5.1.39). Catalysed by 4-hydroxybenzoate polyprenyltransferase: Coq2 (114129784).
2) 4-Hydroxy-3-polyprenylbenzoate => 3,4-Dihydroxy-5-polyprenylbenzoate. 4-Hydroxy-3-polyprenylbenzoate + 2 Reduced [2Fe-2S] ferredoxin + Oxygen + 2 H+ <=> 3,4-Dihydroxy-5-polyprenylbenzoate + 2 Oxidized [2Fe-2S] ferredoxin + H2O (R08770, EC 1.14.15.45). Catalysed by 4-hydroxy-3-polyprenylbenzoate 5-hydroxylase / 2-methoxy-6-polyprenylphenol 4-hydroxylase: Coq6 (114127453).
3) 3,4-Dihydroxy-5-polyprenylbenzoate => 3-Methoxy-4-hydroxy-5-polyprenylbenzoate. 3,4-Dihydroxy-5-polyprenylbenzoate + S-Adenosyl-L-methionine <=> 3-Methoxy-4-hydroxy-5-polyprenylbenzoate + S-Adenosyl-L-homocysteine (R08771, EC 2.1.1.114). Catalysed by polyprenyldihydroxybenzoate methyltransferase / 3-demethylubiquinol 3-O-methyltransferase: Coq3 (114124467).
4) 3-Methoxy-4-hydroxy-5-polyprenylbenzoate => 2-Polyprenyl-6-methoxyphenol. 3-Methoxy-4-hydroxy-5-polyprenylbenzoate <=> 2-Polyprenyl-6-methoxyphenol + CO2 (R08772, EC 4.1.1.130). Catalysed by 4-hydroxy-3-methoxy-5-polyprenylbenzoate decarboxylase: Coq4 (114125851).
5) 2-Polyprenyl-6-methoxyphenol => 2-Methoxy-6-all-trans-polyprenyl-1,4-benzoquinol. 2-Polyprenyl-6-methoxyphenol + 2 Reduced [2Fe-2S] ferredoxin + Oxygen + 2 H+ <=> 2-Methoxy-6-all-trans-polyprenyl-1,4-benzoquinol + 2 Oxidized [2Fe-2S] ferredoxin + H2O (R13426, EC 1.14.15.46). Catalysed by 4-hydroxy-3-polyprenylbenzoate 5-hydroxylase / 2-methoxy-6-polyprenylphenol 4-hydroxylase: Coq6.
6) 2-Methoxy-6-all-trans-polyprenyl-1,4-benzoquinol => 5-Methoxy-2-methyl-3-(all-trans-polyprenyl)benzene-1,4-diol. S-Adenosyl-L-methionine + 2-Methoxy-6-all-trans-polyprenyl-1,4-benzoquinol <=> S-Adenosyl-L-homocysteine + 5-Methoxy-2-methyl-3-(all-trans-polyprenyl)benzene-1,4-diol (R09737, EC 2.1.1.201). Catalysed by 2-methoxy-6-polyprenyl-1,4-benzoquinol methylase: Coq5 (114131543).
7) 5-Methoxy-2-methyl-3-(all-trans-polyprenyl)benzene-1,4-diol => 2-Polyprenyl-3-methyl-6-methoxy-1,4-benzoquinone. Reaction R13456. No gene is listed for this step.
8) 2-Polyprenyl-3-methyl-6-methoxy-1,4-benzoquinone => 2-Polyprenyl-3-methyl-5-hydroxy-6-methoxy-1,4-benzoquinone. Reaction R13408. No gene is listed for this step.
9) 2-Polyprenyl-3-methyl-5-hydroxy-6-methoxy-1,4-benzoquinone => Ubiquinone. 2-Polyprenyl-3-methyl-5-hydroxy-6-methoxy-1,4-benzoquinone + S-Adenosyl-L-methionine <=> Ubiquinone + S-Adenosyl-L-homocysteine (R08781, EC 2.1.1.64). Catalysed by polyprenyldihydroxybenzoate methyltransferase / 3-demethylubiquinol 3-O-methyltransferase: Coq3.

## Reaction sequence 8 (genes listed for only part of it)
1) D-Glucose 1-phosphate => UDP-glucose. UTP + D-Glucose 1-phosphate <=> Diphosphate + UDP-glucose (R00289, EC 2.7.7.9). Catalysed by UTP--glucose-1-phosphate uridylyltransferase: UGP (114119298).
2) UDP-glucose => UDP-glucuronate. UDP-glucose + H2O + 2 NAD+ <=> UDP-glucuronate + 2 NADH + 2 H+ (R00286, EC 1.1.1.22). Catalysed by UDPglucose 6-dehydrogenase: sgl (114131598).
3) UDP-glucuronate => beta-D-Glucuronoside. UDP-glucuronate + ROH <=> UDP + beta-D-Glucuronoside (R01383, EC 2.4.1.17). Catalysed by glucuronosyltransferase: 114119536, 114120693, 114120701, 114120702, 114121380, 114121630, 114121631, 114121644, 114122387, 114122658, 114122849, 114122858, 114122920, 114124293, 114124294, 114126348, 114126400, 114127051, 114127654, 114127696, 114127703, 114128001, 114128095, 114128955, 114129598, 114130208, 114130710, 126548838.
4) beta-D-Glucuronoside => D-Glucuronate. H2O + beta-D-Glucuronoside <=> D-Glucuronate + Alcohol (R01478, EC 3.2.1.31). Catalysed by beta-glucuronidase: 114123789, 114131923.
5) D-Glucuronate => L-Gulonate. L-Gulonate + NADP+ <=> D-Glucuronate + NADPH + H+ (R01481, EC 1.1.1.2). Catalysed by alcohol dehydrogenase (NADP+): 114124071, 114124100.
6) L-Gulonate => L-Gulono-1,4-lactone. L-Gulono-1,4-lactone + H2O <=> L-Gulonate (R02933, EC 3.1.1.17). Catalysed by gluconolactonase: 114127193, 114127320.
7) L-Gulono-1,4-lactone => Ascorbate. Reaction R03184 then R00647 or R10053. No gene is listed for this step.

## Reaction sequence 9
1) L-Glutamine => Carbamoyl phosphate. 2 ATP + L-Glutamine + HCO3- + H2O <=> 2 ADP + Orthophosphate + L-Glutamate + Carbamoyl phosphate (R00575, EC 6.3.5.5). Catalysed by carbamoyl-phosphate synthase / aspartate carbamoyltransferase / dihydroorotase: rudimentary (114131175).
2) Carbamoyl phosphate => N-Carbamoyl-L-aspartate. Carbamoyl phosphate + L-Aspartate <=> Orthophosphate + N-Carbamoyl-L-aspartate (R01397, EC 2.1.3.2). Catalysed by carbamoyl-phosphate synthase / aspartate carbamoyltransferase / dihydroorotase: rudimentary.
3) N-Carbamoyl-L-aspartate => (S)-Dihydroorotate. (S)-Dihydroorotate + H2O <=> N-Carbamoyl-L-aspartate (R01993, EC 3.5.2.3). Catalysed by carbamoyl-phosphate synthase / aspartate carbamoyltransferase / dihydroorotase: rudimentary.
4) (S)-Dihydroorotate => Orotate. (S)-Dihydroorotate + Quinone <=> Orotate + Hydroquinone (R01868, EC 1.3.5.2). Catalysed by dihydroorotate dehydrogenase: Dhod (114124414).
5) Orotate + 5-Phospho-alpha-D-ribose 1-diphosphate => Orotidine 5'-phosphate. Orotidine 5'-phosphate + Diphosphate <=> Orotate + 5-Phospho-alpha-D-ribose 1-diphosphate (R01870, EC 2.4.2.10). Catalysed by uridine monophosphate synthetase: r-l (114120488).
6) Orotidine 5'-phosphate => UMP. Orotidine 5'-phosphate <=> UMP + CO2 (R00965, EC 4.1.1.23). Catalysed by uridine monophosphate synthetase: r-l.

## Reaction sequence 10 (genes listed for only part of it)
1) L-Glutamyl-tRNA(Glu) => (S)-4-Amino-5-oxopentanoate. Reaction R04109. No gene is listed for this step.
2) (S)-4-Amino-5-oxopentanoate => 5-Aminolevulinate. Reaction R02272. No gene is listed for this step.
3) 5-Aminolevulinate => Porphobilinogen. Reaction R00036 (114119723), as in step 2 of reaction sequence 1.
4) Porphobilinogen => Hydroxymethylbilane. Reaction R00084 (l(3)02640), as in step 3 of reaction sequence 1.
5) Hydroxymethylbilane => Uroporphyrinogen III. Reaction R03165 (114123817), as in step 4 of reaction sequence 1.
6) Uroporphyrinogen III => Coproporphyrinogen III. Reaction R03197 (Urod), as in step 5 of reaction sequence 1.
7) Coproporphyrinogen III => Coproporphyrin III. Coproporphyrinogen III + 3 Oxygen <=> Coproporphyrin III + 3 Hydrogen peroxide (R04178, EC 1.3.3.15). Catalysed by protoporphyrinogen/coproporphyrinogen III oxidase: Ppox.
8) Coproporphyrin III => Fe-coproporphyrin III. Fe-coproporphyrin III + 2 H+ <=> Coproporphyrin III + Fe2+ (R11329, EC 4.99.1.9). Catalysed by protoporphyrin/coproporphyrin ferrochelatase: FeCH.
9) Fe-coproporphyrin III => Heme. Reaction R11522. No gene is listed for this step.

## Reaction sequence 11 (genes listed for only part of it)
1) L-Tryptophan => L-Formylkynurenine. L-Tryptophan + Oxygen <=> L-Formylkynurenine (R00678, EC 1.13.11.11). Catalysed by tryptophan 2,3-dioxygenase: vermilion (114123509).
2) L-Formylkynurenine => L-Kynurenine. L-Formylkynurenine + H2O <=> Formate + L-Kynurenine (R01959, EC 3.5.1.9). Catalysed by arylformamidase: 114121807.
3) L-Kynurenine => 3-Hydroxy-L-kynurenine. L-Kynurenine + Oxygen + NADPH + H+ <=> 3-Hydroxy-L-kynurenine + NADP+ + H2O (R01960, EC 1.14.13.9). Catalysed by kynurenine 3-monooxygenase: cn (114121811).
4) 3-Hydroxy-L-kynurenine => 3-Hydroxyanthranilate. Reaction R02668. No gene is listed for this step.
5) 3-Hydroxyanthranilate => 2-Amino-3-carboxymuconate semialdehyde. Reaction R02665. No gene is listed for this step.
6) 2-Amino-3-carboxymuconate semialdehyde => Quinolinate. Quinolinate + H2O <=> 2-Amino-3-carboxymuconate semialdehyde (R04293). Non-enzymatic.
7) Quinolinate => Nicotinate D-ribonucleotide. Reaction R03348. No gene is listed for this step.
8) Nicotinate D-ribonucleotide => Deamino-NAD+. ATP + Nicotinate D-ribonucleotide <=> Diphosphate + Deamino-NAD+ (R03005, EC 2.7.7.1, 2.7.7.18). Catalysed by nicotinamide mononucleotide adenylyltransferase: Nmnat (114121379).
9) Deamino-NAD+ => NAD+. ATP + Deamino-NAD+ + L-Glutamine + H2O <=> AMP + Diphosphate + NAD+ + L-Glutamate (R00257, EC 6.3.5.1). Catalysed by NAD+ synthase (glutamine-hydrolysing): Nadsyn (114122588).

## Reaction sequence 12 (genes listed for only part of it)
1) GTP => (8S)-3',8-Cyclo-7,8-dihydroguanosine 5'-triphosphate. GTP + S-Adenosyl-L-methionine + Reduced acceptor <=> (8S)-3',8-Cyclo-7,8-dihydroguanosine 5'-triphosphate + 5'-Deoxyadenosine + L-Methionine + Acceptor (R09394, EC 4.1.99.22). Catalysed by GTP 3',8-cyclase / cyclic pyranopterin monophosphate synthase: Mocs1 (114128518).
2) (8S)-3',8-Cyclo-7,8-dihydroguanosine 5'-triphosphate => Precursor Z. (8S)-3',8-Cyclo-7,8-dihydroguanosine 5'-triphosphate + H2O <=> Precursor Z + Diphosphate (R11372, EC 4.6.1.17). Catalysed by GTP 3',8-cyclase / cyclic pyranopterin monophosphate synthase: Mocs1.
3) Precursor Z => Molybdopterin. Reaction R09395. No gene is listed for this step.
4) Molybdopterin => Adenylated molybdopterin. ATP + Molybdopterin <=> Diphosphate + Adenylated molybdopterin (R09726, EC 2.7.7.75). Catalysed by gephyrin: 114133068.
5) Adenylated molybdopterin => Molybdoenzyme molybdenum cofactor. Adenylated molybdopterin + Molybdate <=> Molybdoenzyme molybdenum cofactor + AMP + H2O (R09735, EC 2.10.1.1). Catalysed by gephyrin: 114133068.

## Reaction sequence 13 (genes listed for only part of it)
1) Octanoyl-[acp] => [Lipoyl-carrier protein E2]-N6-octanoyl-L-lysine. Octanoyl-[acp] + Lipoyl-carrier protein E2 <=> [Lipoyl-carrier protein E2]-N6-octanoyl-L-lysine + Acyl-carrier protein (R12427, EC 2.3.1.181). Catalysed by lipoyltransferase 1: Lipt1 (114119737).
2) [Lipoyl-carrier protein E2]-N6-octanoyl-L-lysine => Enzyme N6-(dihydrolipoyl)lysine. [Lipoyl-carrier protein E2]-N6-octanoyl-L-lysine + [Fe-S] cluster scaffold protein carrying a [4Fe-4S]2+ cluster + 2 S-Adenosyl-L-methionine + 2 Reduced [2Fe-2S] ferredoxin + 8 H+ <=> Enzyme N6-(dihydrolipoyl)lysine + [Fe-S] cluster scaffold protein + 2 Hydrogen sulfide + 4 Fe2+ + 2 L-Methionine + 2 5'-Deoxyadenosine + 2 Oxidized [2Fe-2S] ferredoxin (R12423, EC 2.8.1.8). Catalysed by lipoyl synthase: Las (114125472).
3) From the substrate of step 1: Octanoyl-[acp] => [Glycine cleavage system H]-N6-octanoyl-L-lysine. Reaction R12428. No gene is listed for this step.
4) [Glycine cleavage system H]-N6-octanoyl-L-lysine => Dihydrolipoylprotein. [Glycine cleavage system H]-N6-octanoyl-L-lysine + [Fe-S] cluster scaffold protein carrying a [4Fe-4S]2+ cluster + 2 S-Adenosyl-L-methionine + 2 Reduced [2Fe-2S] ferredoxin + 8 H+ <=> Dihydrolipoylprotein + [Fe-S] cluster scaffold protein + 2 Hydrogen sulfide + 4 Fe2+ + 2 L-Methionine + 2 5'-Deoxyadenosine + 2 Oxidized [2Fe-2S] ferredoxin (R12424, EC 2.8.1.8). Catalysed by lipoyl synthase: Las.

## Further reactions
* L-Glutamate => L-Glutamyl-tRNA(Glu). tRNA(Glu) + L-Glutamate + ATP <=> L-Glutamyl-tRNA(Glu) + Diphosphate + AMP (R05578, EC 6.1.1.17). Catalysed by glutamyl-tRNA synthetase: GluRS-m (114122459); bifunctional glutamyl/prolyl-tRNA synthetase: 114123043, 114127485.
* Malonyl-[acp] methyl ester => 3-Ketoglutaryl-[acp] methyl ester. Malonyl-[acp] methyl ester + Malonyl-[acyl-carrier protein] <=> 3-Ketoglutaryl-[acp] methyl ester + CO2 + Acyl-carrier protein (R10115, EC 2.3.1.179). Catalysed by 3-oxoacyl-[acyl-carrier-protein] synthase II: 114119944.
* Glutaryl-[acp] methyl ester => 3-Ketopimeloyl-[acp] methyl ester. Glutaryl-[acp] methyl ester + Malonyl-[acyl-carrier protein] <=> 3-Ketopimeloyl-[acp] methyl ester + CO2 + Acyl-carrier protein (R10119, EC 2.3.1.179). Catalysed by 3-oxoacyl-[acyl-carrier-protein] synthase II: 114119944.
* Riboflavin => FMN. ATP + Riboflavin <=> ADP + FMN (R00549, EC 2.7.1.26). Catalysed by riboflavin kinase: Rfk (114119697).
* FMN => FAD. ATP + FMN <=> Diphosphate + FAD (R00161, EC 2.7.7.2). Catalysed by FAD synthetase: 114121394.
* 5-Methoxy-2-methyl-3-(all-trans-polyprenyl)benzene-1,4-diol => 3-Demethylubiquinol. 5-Methoxy-2-methyl-3-(all-trans-polyprenyl)benzene-1,4-diol + Reduced acceptor + Oxygen <=> 3-Demethylubiquinol + Acceptor + H2O (R12067, EC 1.14.99.60). Catalysed by 3-demethoxyubiquinol 3-hydroxylase: Coq7 (114125630).
* D-Fructose 6-phosphate => D-Mannose 6-phosphate. D-Mannose 6-phosphate <=> D-Fructose 6-phosphate (R00772, EC 5.3.1.8). Catalysed by mannose-6-phosphate isomerase: Mpi (114124641).
* D-Mannose 6-phosphate <=> D-Mannose 1-phosphate (R01818, EC 5.4.2.8). Catalysed by phosphomannomutase: Pmm2 (114126520).
* D-Mannose 1-phosphate => GDP-mannose. GTP + D-Mannose 1-phosphate <=> Diphosphate + GDP-mannose (R00885, EC 2.7.7.13). Catalysed by mannose-1-phosphate guanylyltransferase: Gmppb (114126267), Gmppa (114127269).
* Dihydropteroate => Dihydrofolate. ATP + Dihydropteroate + L-Glutamate <=> ADP + Orthophosphate + Dihydrofolate (R02237, EC 6.3.2.17). Catalysed by folylpolyglutamate synthase: Fpgs1 (114123976).
* Dihydrofolate <=> Tetrahydrofolate. Tetrahydrofolate + NAD+ <=> Dihydrofolate + NADH + H+ (R00936, EC 1.5.1.3). Catalysed by dihydrofolate reductase: Dhfr (114120006).
* Dihydrofolate <=> Tetrahydrofolate. Tetrahydrofolate + NADP+ <=> Dihydrofolate + NADPH + H+ (R00939, EC 1.5.1.3). Catalysed by dihydrofolate reductase: Dhfr.
* 2-Oxo-3-hydroxy-4-phosphobutanoate <=> O-Phospho-4-hydroxy-L-threonine. O-Phospho-4-hydroxy-L-threonine + 2-Oxoglutarate <=> 2-Oxo-3-hydroxy-4-phosphobutanoate + L-Glutamate (R05085, EC 2.6.1.52). Catalysed by phosphoserine aminotransferase: 114131431.
* Pyridoxine phosphate => Pyridoxal phosphate. Pyridoxine phosphate + Oxygen <=> Hydrogen peroxide + Pyridoxal phosphate (R00278, EC 1.4.3.5). Catalysed by pyridoxamine 5'-phosphate oxidase: 114126521.
* Thiamin monophosphate => Thiamine. Thiamin monophosphate + H2O <=> Thiamine + Orthophosphate (R02135, EC 3.1.3.1). Catalysed by alkaline phosphatase: 114123113, 114123114, 114123115, 114123116, 114124903, 114132612, 114132717.
* Thiamine => Thiamin diphosphate. ATP + Thiamine <=> AMP + Thiamin diphosphate (R00619, EC 2.7.6.2). Catalysed by thiamine pyrophosphokinase: 114124172.
* L-Valine <=> 3-Methyl-2-oxobutanoic acid. L-Valine + 2-Oxoglutarate <=> 3-Methyl-2-oxobutanoic acid + L-Glutamate (R01214, EC 2.6.1.42). Catalysed by branched-chain amino acid aminotransferase: Bcat (114131900).
* 3-Aminopropanal => beta-Alanine. 3-Aminopropanal + NAD+ + H2O <=> beta-Alanine + NADH + H+ (R00904, EC 1.2.1.3). Catalysed by aldehyde dehydrogenase (NAD+): 114119064, Aldh (114123355), 114123370, 114125573, Aldh-III (114125886).
* Dihydrolipoylprotein => Enzyme N6-(dihydrolipoyl)lysine. Dihydrolipoylprotein + Lipoyl-carrier protein E2 <=> Glycine cleavage system H + Enzyme N6-(dihydrolipoyl)lysine (R12432, EC 2.3.1.204). Catalysed by lipoyltransferase 1: Lipt1.
* 7,8-Dihydroneopterin 3'-triphosphate => 7,8-Dihydroneopterin. 7,8-Dihydroneopterin 3'-triphosphate + 3 H2O <=> 7,8-Dihydroneopterin + 3 Orthophosphate (R04620, EC 3.1.3.1). Catalysed by alkaline phosphatase: 114123113, 114123114, 114123115, 114123116, 114124903, 114132612, 114132717.
* Phylloquinol => Vitamin K1 epoxide. Gla protein + Vitamin K1 epoxide + H2O <=> Gla protein precursor + Phylloquinol + CO2 + Oxygen (R05144, EC 4.1.1.90). Catalysed by vitamin K-dependent gamma-carboxylase: 114126066.
* Vitamin K1 epoxide => Phylloquinone. Phylloquinone + Oxidized dithiothreitol + H2O <=> Vitamin K1 epoxide + Dithiothreitol (R03511, EC 1.17.4.4). Catalysed by vitamin-K-epoxide reductase (warfarin-sensitive): Vkor (114121307).
* Heme => Heme O. Heme + H2O + trans,trans-Farnesyl diphosphate <=> Heme O + Diphosphate (R07411, EC 2.5.1.141). Catalysed by heme o synthase: Cox10 (114129581).
* Heme O => Heme A. Heme O + H2O + 2 Acceptor <=> Heme A + 2 Reduced acceptor (R07412, EC 1.17.99.9). Catalysed by heme a synthase: 114124095.
* GTP => 7,8-Dihydroneopterin 3'-triphosphate. GTP + H2O <=> 7,8-Dihydroneopterin 3'-triphosphate + Formate (R00424, EC 3.5.4.16). Catalysed by GTP cyclohydrolase IA: Pu (114123393).
* 7,8-Dihydroneopterin 3'-triphosphate => 6-Pyruvoyltetrahydropterin. 7,8-Dihydroneopterin 3'-triphosphate <=> 6-Pyruvoyltetrahydropterin + Triphosphate (R04286, EC 4.2.3.12). Catalysed by 6-pyruvoyltetrahydropterin/6-carboxytetrahydropterin synthase: purple (114129974).
* 6-Pyruvoyltetrahydropterin => Tetrahydrobiopterin. Tetrahydrobiopterin + 2 NADP+ <=> 6-Pyruvoyltetrahydropterin + 2 NADPH + 2 H+ (R08208, EC 1.1.1.153). Catalysed by sepiapterin reductase: 114131295, 114131296.
* Menaquinol => 2,3-Epoxymenaquinone. 2,3-Epoxymenaquinone + Gla protein + H2O <=> Menaquinol + Gla protein precursor + CO2 + Oxygen (R09991, EC 4.1.1.90). Catalysed by vitamin K-dependent gamma-carboxylase: 114126066.
* 2,3-Epoxymenaquinone => Menaquinone. 2,3-Epoxymenaquinone + Dithiothreitol <=> Menaquinone + Oxidized dithiothreitol + H2O (R09992, EC 1.17.4.4). Catalysed by vitamin-K-epoxide reductase (warfarin-sensitive): Vkor.
* NAD+ => NADP+. ATP + NAD+ <=> ADP + NADP+ (R00104, EC 2.7.1.23). Catalysed by NAD+ kinase: Nadk2 (114118937), 114128433.
* Dihydrofolate <=> Folate. Dihydrofolate + NAD+ <=> Folate + NADH + H+ (R02235, EC 1.5.1.3). Catalysed by dihydrofolate reductase: Dhfr.
* Folate => Tetrahydrofolate. Tetrahydrofolate + 2 NAD+ <=> Folate + 2 NADH + 2 H+ (R00937, EC 1.5.1.3). Catalysed by dihydrofolate reductase: Dhfr.
* Tetrahydrofolate <=> THF-L-glutamate. ATP + Tetrahydrofolate + L-Glutamate <=> ADP + Orthophosphate + THF-L-glutamate (R00942, EC 6.3.2.17). Catalysed by folylpolyglutamate synthase: Fpgs1.
* Folate => Tetrahydrofolate. Tetrahydrofolate + 2 NADP+ <=> Folate + 2 NADPH + 2 H+ (R00940, EC 1.5.1.3). Catalysed by dihydrofolate reductase: Dhfr.
* Dihydrofolate <=> Folate. Dihydrofolate + NADP+ <=> Folate + NADPH + H+ (R02236, EC 1.5.1.3). Catalysed by dihydrofolate reductase: Dhfr.
* Enzyme N6-(dihydrolipoyl)lysine <=> Enzyme N6-(lipoyl)lysine. Enzyme N6-(dihydrolipoyl)lysine + NAD+ <=> Enzyme N6-(lipoyl)lysine + NADH + H+ (R07618, EC 1.8.1.4). Catalysed by dihydrolipoyl dehydrogenase: 114120659.
* Pyridoxal <=> Pyridoxal phosphate. Pyridoxal phosphate + H2O <=> Pyridoxal + Orthophosphate (R00173, EC 3.1.3.74). Catalysed by pyridoxal phosphate phosphatase PHOSPHO2: 114125555.
* Pyridoxal <=> Pyridoxal phosphate. ATP + Pyridoxal <=> ADP + Pyridoxal phosphate (R00174, EC 2.7.1.35). Catalysed by pyridoxine kinase: 114129267.
* L-Methionine => S-Adenosyl-L-methionine. Orthophosphate + Diphosphate + S-Adenosyl-L-methionine <=> ATP + L-Methionine + H2O (R00177, EC 2.5.1.6). Catalysed by S-adenosylmethionine synthetase: 114121964, 114132253, 114132616.
* Nicotinate => Nicotinate D-ribonucleotide. Nicotinate D-ribonucleotide + Diphosphate + ADP + Orthophosphate <=> Nicotinate + 5-Phospho-alpha-D-ribose 1-diphosphate + ATP + H2O + H+ (R01724, EC 6.3.4.21). Catalysed by nicotinate phosphoribosyltransferase: Naprt (114119443).
* Pyridoxine <=> Pyridoxine phosphate. ATP + Pyridoxine <=> ADP + Pyridoxine phosphate (R01909, EC 2.7.1.35). Catalysed by pyridoxine kinase: 114129267.
* Pyridoxine <=> Pyridoxine phosphate. Pyridoxine + Orthophosphate <=> Pyridoxine phosphate + H2O (R01911, EC 3.1.3.74). Catalysed by pyridoxal phosphate phosphatase PHOSPHO2: 114125555.
* Retinol <=> Retinal. Retinol + NAD+ <=> Retinal + NADH + H+ (R02124, EC 1.1.1.105). Catalysed by all-trans-retinol dehydrogenase (NAD+): 114122155, 114130245, 114132337.
* L-Cysteine => [Enzyme]-S-sulfanylcysteine. [Enzyme]-cysteine + L-Cysteine <=> [Enzyme]-S-sulfanylcysteine + L-Alanine (R07460, EC 2.8.1.7). Catalysed by cysteine desulfurase: Nfs1 (114126808).
* Retinol <=> Retinal. Retinol + NADP+ <=> Retinal + NADPH + H+ (R08379, EC 1.1.1.300). Catalysed by retinol dehydrogenase 11: 114125370; retinol dehydrogenase 12: 114126144, 114129893, 114129905; retinol dehydrogenase 13: 114122952.
* 7,8-Dihydrobiopterin => Tetrahydrobiopterin. Tetrahydrobiopterin + NADP+ <=> 7,8-Dihydrobiopterin + NADPH + H+ (R11765, EC 1.5.1.3). Catalysed by dihydrofolate reductase: Dhfr.
* THF-polyglutamate <=> THF-polyglutamate. ATP + THF-polyglutamate(n) + L-Glutamate <=> ADP + Orthophosphate + THF-polyglutamate(n+1) (R04241, EC 6.3.2.17). Catalysed by folylpolyglutamate synthase: Fpgs1.
* THF-polyglutamate => Tetrahydrofolate. THF-polyglutamate + (n-1) H2O <=> Tetrahydrofolate + (n-1) L-Glutamate (R04242, EC 3.4.19.9). Catalysed by gamma-glutamyl hydrolase: 114124325, 114124327, 114124338.

The pathway described above: Biosynthesis of cofactors - Aphis gossypii (cotton aphid)
KEGG pathway ags01240
Class: Pathway map

## Modules complete in this genome
* Adenine ribonucleotide biosynthesis, IMP => ADP,ATP (M00049)
* Pyrimidine ribonucleotide biosynthesis, UMP => UDP/UTP,CDP/CTP (M00052)
* C1-unit interconversion, eukaryotes (M00141)
* Glutathione biosynthesis, glutamate => glutathione (M00118)
* Coenzyme A biosynthesis, pantothenate => CoA (M00120)
* Heme biosynthesis, animals and fungi, glycine => heme (M00868)
* Tetrahydrobiopterin biosynthesis, GTP => BH4 (M00842)
